# Biosynthesis of nucleotide sugars - Komagataeibacter sucrofermentans
KEGG pathway ksu01250
Organism: Komagataeibacter sucrofermentans (Prokaryotes > Bacteria > Alphaproteobacteria > Komagataeibacter)
Genes are placed on KEGG's reference pathway by orthology. The organism may not use every step.
Class: Pathway map

UDP-MurNAc biosynthesis, Fru-6P => UDP-MurNAc (module M00995, complete in this genome):
1. D-Fructose 6-phosphate => D-Glucosamine 6-phosphate. L-Glutamine + D-Fructose 6-phosphate <=> L-Glutamate + D-Glucosamine 6-phosphate (R00768, EC 2.6.1.16). Catalysed by glutamine---fructose-6-phosphate transaminase (isomerizing): glmS (ACM0P6_00035).
2. D-Glucosamine 6-phosphate => alpha-D-Glucosamine 1-phosphate. alpha-D-Glucosamine 1-phosphate <=> D-Glucosamine 6-phosphate (R02060, EC 5.4.2.10). Catalysed by phosphoglucosamine mutase: glmM (ACM0P6_07640).
3. alpha-D-Glucosamine 1-phosphate => N-Acetyl-alpha-D-glucosamine 1-phosphate. Acetyl-CoA + alpha-D-Glucosamine 1-phosphate <=> CoA + N-Acetyl-alpha-D-glucosamine 1-phosphate (R05332, EC 2.3.1.157). Catalysed by bifunctional UDP-N-acetylglucosamine pyrophosphorylase / glucosamine-1-phosphate N-acetyltransferase: glmU (ACM0P6_00030).
4. N-Acetyl-alpha-D-glucosamine 1-phosphate => UDP-N-acetyl-alpha-D-glucosamine. UTP + N-Acetyl-alpha-D-glucosamine 1-phosphate <=> Diphosphate + UDP-N-acetyl-alpha-D-glucosamine (R00416, EC 2.7.7.23). Catalysed by bifunctional UDP-N-acetylglucosamine pyrophosphorylase / glucosamine-1-phosphate N-acetyltransferase: glmU.
5. UDP-N-acetyl-alpha-D-glucosamine => UDP-N-acetyl-3-(1-carboxyvinyl)-D-glucosamine. Phosphoenolpyruvate + UDP-N-acetyl-alpha-D-glucosamine <=> UDP-N-acetyl-3-(1-carboxyvinyl)-D-glucosamine + Orthophosphate (R00660, EC 2.5.1.7). Catalysed by UDP-N-acetylglucosamine 1-carboxyvinyltransferase: murA (ACM0P6_07395).
6. UDP-N-acetyl-3-(1-carboxyvinyl)-D-glucosamine => UDP-N-acetylmuramate. UDP-N-acetylmuramate + NAD+ <=> UDP-N-acetyl-3-(1-carboxyvinyl)-D-glucosamine + NADH + H+ (R03191, EC 1.3.1.98). Catalysed by UDP-N-acetylmuramate dehydrogenase: murB (ACM0P6_04755). Alternatively: UDP-N-acetylmuramate + NADP+ <=> UDP-N-acetyl-3-(1-carboxyvinyl)-D-glucosamine + NADPH + H+ (R03192, EC 1.3.1.98). Catalysed by UDP-N-acetylmuramate dehydrogenase: murB.

dTDP-L-Rha biosynthesis, Glc-1P => dTDP-L-Rha (module M00793, complete in this genome):
1. D-Glucose 1-phosphate => dTDP-glucose. dTTP + D-Glucose 1-phosphate <=> Diphosphate + dTDP-glucose (R02328, EC 2.7.7.24). Catalysed by glucose-1-phosphate thymidylyltransferase: rfbA (ACM0P6_13905).
2. dTDP-glucose => dTDP-4-oxo-6-deoxy-D-glucose. dTDP-glucose <=> dTDP-4-oxo-6-deoxy-D-glucose + H2O (R06513, EC 4.2.1.46). Catalysed by dTDP-glucose 4,6-dehydratase: rfbB (ACM0P6_13900).
3. dTDP-4-oxo-6-deoxy-D-glucose <=> dTDP-4-dehydro-beta-L-rhamnose (R06514, EC 5.1.3.13). Catalysed by dTDP-4-dehydrorhamnose 3,5-epimerase: rfbC (ACM0P6_09590), rfbC (ACM0P6_13805).
4. dTDP-4-dehydro-beta-L-rhamnose => dTDP-L-rhamnose. dTDP-L-rhamnose + NADP+ <=> dTDP-4-dehydro-beta-L-rhamnose + NADPH + H+ (R02777, EC 1.1.1.133). Catalysed by dTDP-4-dehydrorhamnose reductase: rfbD (ACM0P6_13800).

UDP-Glc biosynthesis, Glc => UDP-Glc (module M00549, complete in this genome):
1. alpha-D-Glucose => alpha-D-Glucose 6-phosphate. ATP + alpha-D-Glucose <=> ADP + alpha-D-Glucose 6-phosphate (R01786, EC 2.7.1.2). Catalysed by glucokinase: glk (ACM0P6_13515).
2. alpha-D-Glucose 6-phosphate => D-Glucose 1-phosphate. D-Glucose 1-phosphate <=> alpha-D-Glucose 6-phosphate (R00959, EC 5.4.2.2). Catalysed by phosphoglucomutase: pgm (ACM0P6_03090).
3. D-Glucose 1-phosphate => UDP-glucose. UTP + D-Glucose 1-phosphate <=> Diphosphate + UDP-glucose (R00289, EC 2.7.7.9). Catalysed by UTP--glucose-1-phosphate uridylyltransferase: galU (ACM0P6_03285).

GDP-Man biosynthesis, Fru-6P => GDP-Man (module M01000, complete in this genome):
1. D-Fructose 6-phosphate <=> D-Mannose 6-phosphate. D-Mannose 6-phosphate <=> D-Fructose 6-phosphate (R00772, EC 5.3.1.8). Catalysed by mannose-1-phosphate guanylyltransferase / mannose-6-phosphate isomerase: ACM0P6_11585, ACM0P6_13855.
2. D-Mannose 6-phosphate <=> D-Mannose 1-phosphate (R01818, EC 5.4.2.8). Catalysed by phosphomannomutase: pgmG (ACM0P6_03290), ACM0P6_04525.
3. D-Mannose 1-phosphate => GDP-mannose. GTP + D-Mannose 1-phosphate <=> Diphosphate + GDP-mannose (R00885, EC 2.7.7.13). Catalysed by mannose-1-phosphate guanylyltransferase / mannose-6-phosphate isomerase: ACM0P6_11585, ACM0P6_13855.

UDP-GlcA/GalA biosynthesis, UDP-Glc => UDP-GlcA => UDP-GalA (module M00999, complete in this genome):
1. UDP-glucose => UDP-glucuronate. UDP-glucose + H2O + 2 NAD+ <=> UDP-glucuronate + 2 NADH + 2 H+ (R00286, EC 1.1.1.22). Catalysed by UDPglucose 6-dehydrogenase: ACM0P6_13845.
2. UDP-glucuronate <=> UDP-D-galacturonate (R01385, EC 5.1.3.6). Catalysed by UDP-glucuronate 4-epimerase: ACM0P6_06760.

CMP-KDO biosynthesis, ribulose-5P => CMP-KDO (module M00063, partly present):
1. D-Ribulose 5-phosphate => D-Arabinose 5-phosphate. D-Arabinose 5-phosphate <=> D-Ribulose 5-phosphate (R01530, EC 5.3.1.13). Catalysed by arabinose-5-phosphate isomerase: ACM0P6_12860.
2. D-Arabinose 5-phosphate => 3-Deoxy-D-manno-octulosonate 8-phosphate. 3-Deoxy-D-manno-octulosonate 8-phosphate + Orthophosphate <=> Phosphoenolpyruvate + D-Arabinose 5-phosphate + H2O (R03254, EC 2.5.1.55). Catalysed by 2-dehydro-3-deoxyphosphooctonate aldolase (KDO 8-P synthase): kdsA (ACM0P6_04500).
3. 3-Deoxy-D-manno-octulosonate 8-phosphate => 3-Deoxy-D-manno-octulosonate. Reaction R03350. No gene is listed for this step.
4. 3-Deoxy-D-manno-octulosonate => CMP-3-deoxy-D-manno-octulosonate. CTP + 3-Deoxy-D-manno-octulosonate <=> Diphosphate + CMP-3-deoxy-D-manno-octulosonate (R03351, EC 2.7.7.38). Catalysed by 3-deoxy-manno-octulosonate cytidylyltransferase (CMP-KDO synthetase): ACM0P6_03190.

ADP-LDmanHep biosynthesis, sedoheptulose-7P => ADP-LDmanHep (module M00064, partly present):
1. Sedoheptulose 7-phosphate => D-glycero-beta-D-manno-Heptose 7-phosphate. Reaction R05645. No gene is listed for this step.
2. D-glycero-beta-D-manno-Heptose 7-phosphate => D-glycero-beta-D-manno-Heptose 1,7-bisphosphate. ATP + D-glycero-beta-D-manno-Heptose 7-phosphate <=> ADP + D-glycero-beta-D-manno-Heptose 1,7-bisphosphate (R05646, EC 2.7.1.167). Catalysed by D-beta-D-heptose 7-phosphate kinase / D-beta-D-heptose 1-phosphate adenosyltransferase: rfaE2 (ACM0P6_06625).
3. D-glycero-beta-D-manno-Heptose 1,7-bisphosphate => D-glycero-beta-D-manno-Heptose 1-phosphate. Reaction R05647. No gene is listed for this step.
4. D-glycero-beta-D-manno-Heptose 1-phosphate => ADP-D-glycero-beta-D-manno-heptose. ATP + D-glycero-beta-D-manno-Heptose 1-phosphate <=> Diphosphate + ADP-D-glycero-beta-D-manno-heptose (R05644, EC 2.7.7.70). Catalysed by D-beta-D-heptose 7-phosphate kinase / D-beta-D-heptose 1-phosphate adenosyltransferase: rfaE2.
5. ADP-D-glycero-beta-D-manno-heptose <=> ADP-L-glycero-beta-D-manno-heptose (R05176, EC 5.1.3.20). Catalysed by ADP-L-glycero-D-manno-heptose 6-epimerase: rfaD (ACM0P6_11360).

UDP-MurNAc biosynthesis, anhMurNAc => UDP-MurNAc (module M00996, partly present):
1. 1,6-Anhydro-N-acetyl-beta-muramate => N-Acetylmuramic acid 6-phosphate. ATP + 1,6-Anhydro-N-acetyl-beta-muramate + H2O <=> ADP + N-Acetylmuramic acid 6-phosphate (R12755, EC 2.7.1.170). Catalysed by anhydro-N-acetylmuramic acid kinase: ACM0P6_00505.
2. N-Acetylmuramic acid 6-phosphate => N-Acetylmuramate. Reaction R11785. No gene is listed for this step.
3. N-Acetylmuramate => N-Acetylmuramic acid alpha-1-phosphate. Reaction R11024. No gene is listed for this step.
4. N-Acetylmuramic acid alpha-1-phosphate => UDP-N-acetylmuramate. N-Acetylmuramic acid alpha-1-phosphate + UTP <=> UDP-N-acetylmuramate + Diphosphate (R11025, EC 2.7.7.99). Catalysed by N-acetyl-alpha-D-muramate 1-phosphate uridylyltransferase: ACM0P6_07990.

Further reactions:
* UDP-2-acetamido-2-deoxy-alpha-D-ribo-hex-3-uluronate => UDP-2-acetamido-3-amino-2,3-dideoxy-alpha-D-glucuronate. UDP-2-acetamido-2-deoxy-alpha-D-ribo-hex-3-uluronate + L-Glutamate <=> UDP-2-acetamido-3-amino-2,3-dideoxy-alpha-D-glucuronate + 2-Oxoglutarate (R10141, EC 2.6.1.98). Catalysed by UDP-2-acetamido-2-deoxy-ribo-hexuluronate aminotransferase: ACM0P6_13195.
* UDP-glucose <=> UDP-alpha-D-galactose (R00291, EC 5.1.3.2). Catalysed by UDP-glucose 4-epimerase: galE (ACM0P6_10665).
* alpha-D-Glucose 6-phosphate <=> D-Fructose 6-phosphate (R13199, EC 5.3.1.9). Catalysed by transaldolase / glucose-6-phosphate isomerase: ACM0P6_10895.
* D-Fructose => D-Fructose 6-phosphate. ATP + D-Fructose <=> ADP + D-Fructose 6-phosphate (R00760, EC 2.7.1.4). Catalysed by fructokinase: ACM0P6_03765.

Modules complete in this genome:
* UDP-Glc biosynthesis, Glc => UDP-Glc (M00549)
* dTDP-L-Rha biosynthesis, Glc-1P => dTDP-L-Rha (M00793)
* UDP-GlcNAc biosynthesis, prokaryotes, Fru-6P => UDP-GlcNAc (M00909)
* UDP-MurNAc biosynthesis, Fru-6P => UDP-MurNAc (M00995)
* UDP-GlcA/GalA biosynthesis, UDP-Glc => UDP-GlcA => UDP-GalA (M00999)
* GDP-Man biosynthesis, Fru-6P => GDP-Man (M01000)
